One subsystem of Alcanivorax-pacificus (paromita98/RECONSTRUCTION-OF-GENOME-SCALE-METABOLIC-MODEL), a genome-scale metabolic model of Isoalcanivorax pacificus: 12 reactions and 3 genes.

1. rxn03391, EC 2.1.1.201
   S-Adenosyl-L-methionine + 2-Hexaprenyl-6-methoxy-1,4-benzoquinone → H+ + S-Adenosyl-homocysteine + 2-Hexaprenyl-3-methyl-6-methoxy-1,4-benzoquinone  (cytosol)
   Genes: NZ_CP004387_1_336376_335642
   KEGG R04983; MetaNetX MNXR109269

2. S-adenosyl-L-methionine:3-(all-trans-octaprenyl)benzene-1,2-diol 2-O-methyltransferase, EC 2.1.1.222
   S-Adenosyl-L-methionine + 2-Octaprenyl-6-hydroxyphenol ⇌ H+ + S-Adenosyl-homocysteine + 2-Octaprenyl-6-methoxyphenol  (cytosol)
   Genes: NZ_CP004387_1_2389782_2390456
   KEGG R04988; MetaNetX MNXR102170

3. S-adenosyl-L-methionine:2-nonaprenyl-3-methyl-5-hydroxy-6-methoxy-1,4-benzoquinone 3-O-methyltransferase, EC 2.1.1.64
   S-Adenosyl-L-methionine + 3-Demethylubiquinone-9 ⇌ S-Adenosyl-homocysteine + Ubiquinone-9  (cytosol)
   Genes: NZ_CP004387_1_2389782_2390456
   KEGG R07235; MetaNetX MNXR110921

4. 5-demethylubiquinone-8 methyltransferase, EC 2.1.1.64
   S-Adenosyl-L-methionine + 2-Octaprenyl-3-methyl-5-hydroxy-6-methoxy-1,4-benzoquinol ⇌ H+ + S-Adenosyl-homocysteine + Ubiquinol-8  (cytosol)
   Genes: NZ_CP004387_1_2389782_2390456
   MetaNetX MNXR97527

5. 3-demethylubiquinone-9 3-o-methyltransferase, EC 2.1.1.64
   S-Adenosyl-L-methionine + 2-Octaprenyl-3-methyl-5-hydroxy-6-methoxy-1,4-benzoquinone ⇌ H+ + S-Adenosyl-homocysteine + Ubiquinone-8  (cytosol)
   Genes: NZ_CP004387_1_2389782_2390456
   KEGG R05614; MetaNetX MNXR109714

6. S-adenosyl-L-methionine:3-polyprenylcatechol 1-O-methyltransferase, EC 2.1.1.222
   S-Adenosyl-L-methionine + 3-Polyprenylcatechol ⇌ H+ + S-Adenosyl-homocysteine + 2-Polyprenyl-6-methoxyphenol  (cytosol)
   Genes: NZ_CP004387_1_2389782_2390456

7. R08781, EC 2.1.1.64
   S-Adenosyl-L-methionine + 2-Polyprenyl-3-methyl-5-hydroxy-6-methoxy-1,4-benzoquinone ⇌ H+ + S-Adenosyl-homocysteine + Q  (cytosol)
   Genes: NZ_CP004387_1_2389782_2390456

8. rxn03397_c0, EC 2.1.1.201
   S-Adenosyl-L-methionine + 2-Octaprenyl-6-methoxy-1,4-benzoquinone → H+ + S-Adenosyl-homocysteine + 2-Octaprenyl-3-methyl-6-methoxy-1,4-benzoquinone  (cytosol)
   Genes: NZ_CP004387_1_336376_335642
   KEGG R04990; MetaNetX MNXR105158

9. rxn03894, EC 2.5.1.39
   4-Hydroxybenzoate + all-trans-Hexaprenyl diphosphate → PPi + H+ + 3-Hexaprenyl-4-hydroxybenzoate  (cytosol)
   Genes: NZ_CP004387_1_3955383_3956204
   KEGG R05616; MetaNetX MNXR100569

10. solanesyl-diphosphate:4-hydroxybenzoate nonaprenyltransferase, EC 2.5.1.39
   4-Hydroxybenzoate + Solanesyl diphosphate → PPi + H+ + Nonaprenyl-4-hydroxybenzoate  (cytosol)
   Genes: NZ_CP004387_1_3955383_3956204
   KEGG R07273; MetaNetX MNXR110956

11. 2-Octaprenyl-6-methoxy-benzoquinol methylase, EC 2.1.1.201
   S-Adenosyl-L-methionine + 2-Octaprenyl-6-methoxy-1,4-benzoquinol → H+ + S-Adenosyl-homocysteine + 2-Octaprenyl3-methyl-6-methoxy- 1,4-benzoquinol  (cytosol)
   Genes: NZ_CP004387_1_336376_335642

12. R08774, EC 2.1.1.201
   S-Adenosyl-L-methionine + 2-Polyprenyl-6-methoxy-1,4-benzoquinone → H+ + S-Adenosyl-homocysteine + 2-Polyprenyl-3-methyl-6-methoxy-1,4-benzoquinone  (cytosol)
   Genes: NZ_CP004387_1_336376_335642

Genes: NZ_CP004387_1_336376_335642, NZ_CP004387_1_2389782_2390456, NZ_CP004387_1_3955383_3956204

Subsystem: ubiquinol-10 biosynthesis (prokaryotic)